S82_minglc_871_04-11-2021 (andreas-wagner-uzh/community-assembly-2022): Reactions with no subsystem (part 3 of 3)
Organism: an organism or community that the file does not name
754 reactions.

reaction | equation | compartment | EC | gene rule | PMID
ijo1366_ECOLI_880_MACPD | H+ + Malonyl-acyl-carrierprotein- → CO2 + Acetyl-ACP | cytosol | - | - | -
ijo1366_ECOLI_288_KAS14 | H+ + Malonyl-acyl-carrierprotein- + Acetyl-ACP → CO2 + ACP + actACP | cytosol | - | - | -
ijo1366_ECOLI_338_3OAR40 | NADPH + H+ + actACP ⇌ NADP + 3haACP | cytosol | - | - | -
ijo1366_ECOLI_185_3HAD40 | 3haACP → H2O + but2eACP | cytosol | - | - | -
ijo1366_ECOLI_584_EAR40y | NADPH + H+ + but2eACP → NADP + Butyryl-ACP | cytosol | - | - | -
ijo1366_ECOLI_992_FA160ACPHi | H2O + palmACP → H+ + ACP + hdca | cytosol | - | - | -
Acyl-(acyl carrier protein):phosphate acyltransferase (C16:0) | Phosphate + H+ + palmACP → ACP + Hexadecanoyl-phosphate (n-C16:0) | cytosol | - | - | -
ijo1366_ECOLI_842_G3PAT160 | Glycerol-3-phosphate + palmACP → 1-hexadecanoyl-sn-glycerol 3-phosphate + ACP | cytosol | - | - | -
ijo1366_ECOLI_1030_UHGADA | H2O + u3aga → Acetate + u3hga | cytosol | - | - | -
N-Acetyl-4-O-acetylneuraminate 4-O-acetylhydrolase | H2O + N-Acetyl-4-O-acetylneuraminate ⇌ Acetate + acnam | cytosol | - | - | -
N-Acetyl-9-O-acetylneuraminate 9-O-acetylhydrolase | H2O + N-Acetyl-9-O-acetylneuraminate ⇌ Acetate + acnam | cytosol | - | - | -
Acetyl-CoA:citramalate CoA-transferase | Acetyl-CoA + Citramalate ⇌ Acetate + L-Citramalyl-CoA | cytosol | - | - | -
ijo1366_ECOLI_1137_DB4PS | ru5p-D → for + H+ + db4p | cytosol | - | - | -
ijo1366_ECOLI_261_RBFSa | 4r5au + db4p → 2 H2O + Phosphate + dmlz | cytosol | - | - | -
ijo1366_ECOLI_19_RBFSb | 2 dmlz → Riboflavin + 4r5au | cytosol | - | - | -
ijo1366_ECOLI_557_RBFK | ATP + Riboflavin → ADP + fmn + H+ | cytosol | - | - | -
ijo1366_ECOLI_486_FMNAT | ATP + fmn + H+ → PPi + FAD | cytosol | - | - | -
ijo1366_ECOLI_1139_RPE | ru5p-D ⇌ D-Xylulose5-phosphate | cytosol | - | - | -
ijo1366_ECOLI_145_PPM2 | deoxyribose-1-phosphate ⇌ deoxyribose-5-phosphate | cytosol | - | - | -
ijo1366_ECOLI_146_DRPA | deoxyribose-5-phosphate → Acetaldehyde + DL-Glyceraldehyde 3-phosphate | cytosol | - | - | -
ijo1366_ECOLI_411_AM3PA | H2O + 1,6-anhydrous-N-Acetylmuramyl-tripeptide → L-alanine-D-glutamate-meso-2,6-diaminoheptanedioate + anhm | cytosol | - | - | -
ijo1366_ECOLI_944_NTD11 | H2O + imp → Phosphate + ins | cytosol | - | - | -
ijo1366_ECOLI_893_NADH5 | NADH + H+ + Q → NAD + QH2 | cytosol | - | - | -
ijo1366_ECOLI_1048_UPP3S | Hydroxymethylbilane → H2O + UroporphyrinogenIII | cytosol | - | - | -
ijo1366_ECOLI_39_UPPDC1 | 4 H+ + UroporphyrinogenIII → 4 CO2 + cpppg3 | cytosol | - | - | -
ijo1366_ECOLI_635_CPPPGO | O2 + 2 H+ + cpppg3 → 2 H2O + 2 CO2 + pppg9 | cytosol | - | - | -
ijo1366_ECOLI_2_PPPGO | 1.5 O2 + pppg9 → 3 H2O + ppp9 | cytosol | - | - | -
ECOLI_546_PPK2r | ATP + PPi ⇌ ADP + C03279 | cytosol | - | - | -
ECOLI_1007_PPA2 | H2O + C03279 → Phosphate + PPi + H+ | cytosol | - | - | -
ijo1366_ECOLI_172_PGM | 2pg ⇌ 3pg | cytosol | - | - | -
ijo1366_ECOLI_242_PGCD | NAD + 3pg → NADH + H+ + 3php | cytosol | - | - | -
L-Tryptophan:NAD+ oxidoreductase (deaminating) | H2O + NAD + L-Tryptophan ⇌ NADH + NH3 + H+ + Indolepyruvate | cytosol | - | - | -
ijo1366_ECOLI_1162_UDPG4E | udpg ⇌ udpgal | cytosol | - | - | -
ijo1366_ECOLI_65_DHBD | NAD + 23ddhb ⇌ NADH + H+ + 23dhb | cytosol | - | - | -
ijo1366_ECOLI_726_E4PD | H2O + NAD + D-Erythrose4-phosphate ⇌ NADH + 2 H+ + 4per | cytosol | - | - | -
ijo1366_ECOLI_258_PERD | NAD + 4per ⇌ NADH + H+ + ohpb | cytosol | - | - | -
ijo1366_ECOLI_24_FEENTERR2 | 2 feenter + Reduced FMN → 2 Fe2+ + fmn + 2 H+ + 2 Enterochelin | cytosol | - | - | -
Fe(III)hydroxamate reductase | rbflvrd + 2 fe3hox → 2 Fe2+ + 2 H+ + Riboflavin + 2 fe3hox-un | cytosol | - | - | -
ijo1366_ECOLI_576_BETALDHy | H2O + NADP + betald → NADPH + 2 H+ + glyb | cytosol | - | - | -
L-Sorbose:oxygen 5-oxidoreductase | O2 + L-Sorbose ⇌ H2O2 + 5-Dehydro-D-fructose | cytosol | - | - | -
Aminomethyltransferase | H+ + 5-Formyltetrahydrofolate → H2O + methf | cytosol | - | - | -
rxn03277 | NADPH + O2 + H+ + 5-Cholestene ⇌ H2O + NADP + 5,6beta-Epoxy-5beta-cholestane | cytosol | - | - | -
ijo1366_ECOLI_402_NTD7 | H2O + AMP → Phosphate + adn | cytosol | - | - | -
ijo1366_ECOLI_518_ATPHs | H2O + ATP + H+ → ITP + NH3 | cytosol | - | - | -
ijo1366_ECOLI_948_NTP10 | H2O + ITP → Phosphate + H+ + IDP | cytosol | - | - | -
ijo1366_ECOLI_724_DXPRIi | NADPH + H+ + dxyl5p → NADP + 2me4p | cytosol | - | - | -
ijo1366_ECOLI_176_LPLIPAL2A141 | 2-tetradec-7-enoyl-sn-glycerol 3-phosphate + H2O → 2 H+ + Glycerol-3-phosphate + Tetradecenoate (n-C14:1) | cytosol | - | - | -
ijo1366_ECOLI_838_G3PAT140 | Glycerol-3-phosphate + myrsACP → 1-tetradecanoyl-sn-glycerol 3-phosphate + ACP | cytosol | - | - | -
ijo1366_ECOLI_841_G3PAT181 | Glycerol-3-phosphate + Cis-octadec-11-enoyl-[acyl-carrier protein] (n-C18:1) → 1-octadec-11-enoyl-sn-glycerol 3-phosphate + ACP | cytosol | - | - | -
ijo1366_ECOLI_58_AGPAT181 | 1-octadec-11-enoyl-sn-glycerol 3-phosphate + Cis-octadec-11-enoyl-[acyl-carrier protein] (n-C18:1) → ACP + 1,2-dioctadec-11-enoyl-sn-glycerol 3-phosphate | cytosol | - | - | -
ijo1366_ECOLI_967_NADDP | H2O + NAD → AMP + 2 H+ + Nicotinamide ribonucleotide | cytosol | - | - | -
ijo1366_ECOLI_977_NMNDA | H2O + Nicotinamide ribonucleotide → Nicotinate ribonucleotide + NH3 | cytosol | - | - | -
ijo1366_R00434 | GTP → PPi + 35cgmp | cytosol | - | - | -
3',5'-cyclic-nucleotide phosphodiesterase | H2O + 35cgmp → H+ + GMP | cytosol | - | - | -
ijo1366_ECOLI_513_GK1 | ATP + GMP ⇌ ADP + gdp | cytosol | - | - | -
ijo1366_ECOLI_71_DHAD2 | 23dhmp → H2O + 3mop | cytosol | - | - | -
ijo1366_ECOLI_53_DAGK181 | 1,2-Diacyl-sn-glycerol (dioctadec-11-enoyl, n-C18:1) + ATP → ADP + H+ + 1,2-dioctadec-11-enoyl-sn-glycerol 3-phosphate | cytosol | - | - | -
Acylphosphatase (C14:1) | H2O + Tetradecanoyl-phosphate (n-C14:1) → Phosphate + 2 H+ + Tetradecenoate (n-C14:1) | cytosol | - | - | -
ijo1366_ECOLI_1100_NADTRHD | NAD + NADPH → NADH + NADP | cytosol | - | - | -
L-Threonine racemase | L-Threonine ⇌ D-Threonine | cytosol | - | - | -
rxn11660 | H2O + O2 + 5'-Dehydroadenosine ⇌ H2O2 + 9-Riburonosyladenine | cytosol | - | - | -
ijo1366_ECOLI_50_DAGK160 | 1,2-Diacyl-sn-glycerol (dihexadecanoyl, n-C16:0) + ATP → ADP + H+ + 1,2-dihexadecanoyl-sn-glycerol 3-phosphate | cytosol | - | - | -
ijo1366_ECOLI_94_LPLIPAL2E161 | 2-Acyl-sn-glycero-3-phosphoethanolamine (n-C16:1) + H2O → H+ + g3pe + Hexadecenoate (n-C16:1) | cytosol | - | - | -
ijo1366_ECOLI_624_CITL | Citrate → Acetate + Oxaloacetate | cytosol | - | - | -
ijo1366_ECOLI_970_SSALx | H2O + NAD + 4-Oxobutanoate → NADH + Succinate + 2 H+ | cytosol | - | - | -
rxn01060 | NADPH + O2 + H+ + Cholesterol ⇌ H2O + NADP + Cholesterol-5beta,6beta-epoxide | cytosol | - | - | -
ijo1366_ECOLI_202_ECOAH7 | 3hhdcoa ⇌ H2O + hdcoa | cytosol | - | - | -
ijo1366_ECOLI_741_ACOAD7f | FAD + Palmitoyl-CoA ⇌ fadh2 + hdcoa | cytosol | - | - | -
ijo1366_ECOLI_961_GALS3 | H2O + melib → D-Glucose + gal | cytosol | - | - | -
ijo1366_ECOLI_97_LPLIPAL2E180 | 2-Acyl-sn-glycero-3-phosphoethanolamine (n-C18:0) + H2O → H+ + g3pe + ocdca | cytosol | - | - | -
ijo1366_ECOLI_117_2AGPGAT180 | 2-Acyl-sn-glycero-3-phosphoglycerol (n-C18:0) + ATP + ocdca → PPi + AMP + Phosphatidylglycerol (dioctadecanoyl, n-C18:0) | cytosol | - | - | -
ijo1366_ECOLI_96_2AGPEAT180 | 2-Acyl-sn-glycero-3-phosphoethanolamine (n-C18:0) + ATP + ocdca → PPi + AMP + Phosphatidylethanolamine (dioctadecanoyl, n-C18:0) | cytosol | - | - | -
Malonic semialdehyde reductase | NADPH + H+ + 3-Oxopropanoate → NADP + 3hpp | cytosol | - | - | -
ijo1366_ECOLI_265_APRAUR | NADPH + H+ + 5apru → NADP + 5aprbu | cytosol | - | - | -
ijo1366_ECOLI_264_PMDPHT | H2O + 5aprbu → Phosphate + 4r5au | cytosol | - | - | -
ijo1366_ECOLI_1010_AMPTASEPG | H2O + L-Prolinylglycine → Glycine + L-Proline | cytosol | - | - | -
ijo1366_ECOLI_1035_URIH | H2O + uri → ura + rib-D | cytosol | - | - | -
apigenin,NADPH:oxygen oxidoreductase (isoflavanone-forming) | 2 NADPH + O2 + 2 H+ + Apigenin → H2O + 2 NADP + 2-Hydroxy-2,3-dihydrogenistein | cytosol | - | - | -
ijo1366_ECOLI_638_CRNCDH | L-Carnitinyl-CoA ⇌ H2O + Crotonobetainyl-CoA | cytosol | - | - | -
rxn01931 | 3-Hydroxyanthranilate ⇌ CO2 + o-Aminophenol | cytosol | - | - | -
N-Phosphocreatine hydrolase | H2O + Phosphocreatine ⇌ Phosphate + Creatine | cytosol | - | - | -
ijo1366_ECOLI_532_HSK | ATP + hom-L → ADP + H+ + phom | cytosol | - | - | -
L-Lactaldehyde:NADP+ 1-oxidoreductase | NADPH + H+ + mthgxl → NADP + lald-L | cytosol | - | - | -
Propane-1,2-diol:NADP+ oxidoreductase | NADP + 1,2-Propanediol ⇌ NADPH + H+ + lald-L | cytosol | - | - | -
rxn02180 | NADPH + H+ + Pregnan-21-al ⇌ NADP + Pregnan-21-ol | cytosol | - | - | -
ijo1366_ECOLI_178_IPMD | NAD + 3c2hmp → NADH + H+ + 3c4mop | cytosol | - | - | -
ijo1366_ECOLI_180_OMCDC | H+ + 3c4mop → CO2 + 4mop | cytosol | - | - | -
ijo1366_ECOLI_427_ASCBPL | H2O + L-ascorbate-6-phosphate → 3-keto-L-gulonate-6-phosphate + H+ | cytosol | - | - | -
hexadecanal:NAD+ oxidoreductase (CoA-acylating) | NAD + CoA + Hexadecanal ⇌ NADH + H+ + Palmitoyl-CoA | cytosol | - | - | -
3-hydroxyacyl-CoA dehydrogenase (3-oxooctadecanoyl-CoA), peroxisomal | 3-Oxooctadecanoyl-CoA + NADH + H+ ⇌ (S)-3-Hydroxyoctadecanoyl-CoA + NAD | cytosol | - | - | -
ijo1366_ECOLI_1043_THIORDXi | H2O2 + trdrd → 2 H2O + trdox | cytosol | - | - | -
Acylphosphatase (C18:0) | H2O + Octadecanoyl-phosphate (n-C18:0) → Phosphate + 2 H+ + ocdca | cytosol | - | - | -
D-Mannonate:NAD+ 6-oxidoreductase | NAD + mana ⇌ NADH + H+ + D-Mannuronate | cytosol | - | - | -
ijo1366_ECOLI_570_NDPK2 | ATP + udp ⇌ ADP + UTP | cytosol | - | - | -
ijo1366_ECOLI_314_UAGDP | UTP + H+ + acgam1p → PPi + uacgam | cytosol | - | - | -
3'-Phosphoadenylylsulfate:choline sulfotransferase | 3-phosphoadenylylsulfate + chol → Adenosine 3-5-bisphosphate + H+ + Choline sulfate | cytosol | - | - | -
ijo1366_ECOLI_100_LPLIPAL2E181 | 2-Acyl-sn-glycero-3-phosphoethanolamine (n-C18:1) + H2O → H+ + g3pe + Octadecenoate (n-C18:1) | cytosol | - | - | -
ijo1366_ECOLI_1023_FACOAE141 | H2O + Tetradecenoyl-CoA (n-C14:1CoA) → CoA + H+ + Tetradecenoate (n-C14:1) | cytosol | - | - | -
rxn03564 | H2O + NADP + Pyrogallol ⇌ NADPH + O2 + H+ + Resorcin | cytosol | - | - | -
1,2,3-Trihydroxybenzene:oxygen 1,2-oxidoreductase (decyclizing) | O2 + Pyrogallol ⇌ 4-Oxalocrotonate | cytosol | - | - | -
ijo1366_ECOLI_127_LPLIPAL2A120 | 2-dodecanoyl-sn-glycerol 3-phosphate + H2O → 2 H+ + Glycerol-3-phosphate + ddca | cytosol | - | - | -
Lipoyl-adenylate protein ligase | lipoamp → AMP + Lipoate (protein bound) | cytosol | - | - | -
N-Acetyl-D-glucosamine:NAD+ 1-oxidoreductase | H2O + NAD + N-Acetyl-D-glucosamine ⇌ NADH + H+ + N-Acetyl-D-glucosaminate | cytosol | - | - | -
ijo1366_ECOLI_854_GRXR | 2 GSH + Glutaredoxin (oxidized) → gthox + Glutaredoxin (reduced) | cytosol | - | - | -
ijo1366_ECOLI_76_DKGLCNR2y | NADPH + H+ + 25dkglcn → NADP + 5dglcn | cytosol | - | - | -
ijo1366_ECOLI_25_FEENTERR3 | rbflvrd + 2 feenter → 2 Fe2+ + 2 H+ + Riboflavin + 2 Enterochelin | cytosol | - | - | -
ijo1366_ECOLI_1075_LYXI | lyx-L → xylu-L | cytosol | - | - | -
NADH:N-hydroxy-2-acetamidofluorene N-oxidoreductase | H2O + NAD + 2-Acetamidofluorene ⇌ NADH + H+ + N-Hydroxy-2-acetamidofluorene | cytosol | - | - | -
carbamate hydro-lyase | H2O + cynt ⇌ cbm | cytosol | - | - | -
Carbamate deaminase | 2 H+ + cbm → CO2 + NH3 | cytosol | - | - | -
sn-Glycero-3-phosphocholine cholinephosphohydrolase | H2O + g3pc ⇌ glyc + Phosphocholine | cytosol | - | - | -
Glycerol hydro-lyase | glyc → H2O + Lactaldehyde | cytosol | - | - | -
Pyrophosphate:glycerol 1-phosphotransferase | PPi + glyc ⇌ Phosphate + DL-Glyceryl 1-phosphate | cytosol | - | - | -
ECOLI_13_ARBTNR2 | 2 arbtn + Reduced FMN → 2 Fe2+ + fmn + 2 H+ + 2 Aerobactin minus Fe3 | cytosol | - | - | -
ijo1366_ECOLI_161_LPLIPAL2A180 | 2-octadecanoyl-sn-glycerol 3-phosphate + H2O → 2 H+ + Glycerol-3-phosphate + ocdca | cytosol | - | - | -
ECOLI_1046_HDCOAI | Hexadecenoyl-CoA (n-C16:1CoA) → hdcoa | cytosol | - | - | -
ijo1366_ECOLI_940_HKNTDH | H2O + 2-hydroxy-6-ketononatrienedioate → H+ + fum + op4en | cytosol | - | - | -
ijo1366_ijo1366_ECOLI_524_ATPM | H2O + ATP → ADP + Phosphate + H+ | cytosol | - | - | -
ijo1366_ECOLI_64_DAPAL | H2O + 2,3-Diaminopropionate → Pyruvate + 2 NH3 | cytosol | - | - | -
NADPH:4-nitroquinoline-N-oxide oxidoreductase | 2 NADPH + 2 H+ + 4-Nitroquinoline 1-oxide ⇌ H2O + 2 NADP + 4-Hydroxyaminoquinoline N-oxide | cytosol | - | - | -
ijo1366_ECOLI_862_GTPCI | H2O + GTP → for + H+ + ahdt | cytosol | - | - | -
ijo1366_ECOLI_494_NDPK1 | ATP + gdp ⇌ ADP + GTP | cytosol | - | - | -
rxn03282 | NAD + 5beta-Cholestane-3alpha,7alpha,26-triol ⇌ NADH + H+ + 3alpha,7alpha-Dihydroxy-5beta-cholestan-26-al | cytosol | - | - | -
3alpha,7alpha-Dihydroxy-5beta-cholestan-26-al:NAD+ oxidoreductase | H2O + NAD + 3alpha,7alpha-Dihydroxy-5beta-cholestan-26-al ⇌ NADH + H+ + 3alpha,7alpha-Dihydroxy-5beta-cholestanate | cytosol | - | - | -
ijo1366_ECOLI_442_ASPO6 | O2 + L-Aspartate → H2O2 + H+ + iasp | cytosol | - | - | -
3'-Phosphoadenylylsulfate:phenol sulfotransferase | 3-phosphoadenylylsulfate + Phenol → Adenosine 3-5-bisphosphate + Arylsulfate | cytosol | - | - | -
rxn02425 | H2O + L-methylmalonyl-CoA ⇌ CoA + Methylmalonate | cytosol | - | - | -
ijo1366_ECOLI_3_PPBNGS | 2 5aop → 2 H2O + H+ + ppbng | cytosol | - | - | -
ijo1366_ECOLI_493_GDPDPK | ATP + gdp → AMP + H+ + ppgpp | cytosol | - | - | -
Cob(I)alamin adenosyltransferase | ATP + H+ + cbl1 ⇌ adocbl + Triphosphate | cytosol | - | - | -
Ethanolamine:oxygen oxidoreductase (deaminating) | H2O + O2 + etha ⇌ NH3 + H2O2 + gcald | cytosol | - | - | -
ijo1366_ECOLI_798_GCALDD | H2O + NAD + gcald → NADH + 2 H+ + glyclt | cytosol | - | - | -
Fe(III)hydroxamate reductase | 2 fe3hox + Reduced FMN → 2 Fe2+ + fmn + 2 H+ + 2 fe3hox-un | cytosol | - | - | -
(S)-3-(Imidazol-5-yl)lactate:NADP+ oxidoreductase | NADP + (S)-3-(Imidazol-5-yl)lactate ⇌ NADPH + H+ + Imidazole pyruvate | cytosol | - | - | -
ijo1366_ECOLI_923_OMPDC | H+ + orot5p → CO2 + ump | cytosol | - | - | -
ijo1366_ECOLI_885_MMCD | H+ + mmcoa-S → CO2 + Propionyl-CoA | cytosol | - | - | -
ijo1366_ECOLI_1120_PTA2 | Phosphate + Propionyl-CoA → CoA + ppap | cytosol | - | - | -
ijo1366_ECOLI_112_LPLIPAL2G160 | 2-Acyl-sn-glycero-3-phosphoglycerol (n-C16:0) + H2O → H+ + hdca + Glycerophosphoglycerol | cytosol | - | - | -
ijo1366_ECOLI_781_GPDDA4 | H2O + Glycerophosphoglycerol → H+ + Glycerol-3-phosphate + glyc | cytosol | - | - | -
ijo1366_ECOLI_612_CDAPPA140 | H2O + CDP-1,2-ditetradecanoylglycerol → CMP + 2 H+ + 1,2-ditetradecanoyl-sn-glycerol 3-phosphate | cytosol | - | - | -
ijo1366_ECOLI_986_PAPA140 | H2O + 1,2-ditetradecanoyl-sn-glycerol 3-phosphate → 1,2-Diacyl-sn-glycerol (ditetradecanoyl, n-C14:0) + Phosphate | cytosol | - | - | -
ijo1366_ECOLI_48_DAGK140 | 1,2-Diacyl-sn-glycerol (ditetradecanoyl, n-C14:0) + ATP → ADP + H+ + 1,2-ditetradecanoyl-sn-glycerol 3-phosphate | cytosol | - | - | -
ijo1366_ECOLI_490_FRULYSK | ATP + Fructoselysine → ADP + H+ + Fructoselysine Phosphate | cytosol | - | - | -
ijo1366_ECOLI_51_DAGK161 | 1,2-Diacyl-sn-glycerol (dihexadec-9-enoyl, n-C16:1) + ATP → ADP + H+ + 1,2-dihexadec-9-enoyl-sn-glycerol 3-phosphate | cytosol | - | - | -
ECOLI_215_HACD6i | NAD + 3htdcoa → NADH + H+ + 3otdcoa | cytosol | - | - | -
ijo1366_ECOLI_359_AGMT | H2O + agm → urea + Putrescine | cytosol | - | - | -
rxn12188 | H2O + D-fructose-1-phosphate ⇌ Phosphate + fru | cytosol | - | - | -
ijo1366_ECOLI_166_OMMBLHX3 | 2-Octaprenyl-3-methyl-6-methoxy- 1,4-benzoquinol + 3 H2O + 2 ATP + NAD → 2-Octaprenyl-3-methyl-5-hydroxy-6-methoxy-1,4-benzoquinol + NADH + 2 ADP + 2 Phosphate + 3 H+ | cytosol | - | - | -
ijo1366_ECOLI_1027_TRE6PP | H2O + tre6p → Phosphate + tre | cytosol | - | - | -
ijo1366_ECOLI_580_ACOAD1f | FAD + btcoa ⇌ b2coa + fadh2 | cytosol | - | - | -
ijo1366_ECOLI_887_NADH10 | NADH + H+ + mql7 → NAD + Menaquinol | cytosol | - | - | -
NADH:hydrogen-peroxide oxidoreductase | NADH + H2O2 + H+ → 2 H2O + NAD | cytosol | - | - | -
ditrans,dicis-pentaprenyl-diphosphate:isopentenyl-diphosphatepentaprenylcistransferase | ipdp + ditrans,dicis-Pentaprenyl diphosphate ⇌ PPi + ditrans,tricis-Hexaprenyl diphosphate | cytosol | - | - | -
1,4-dihydroxy-2-napthoyl-CoA thioesterase | H2O + 14dhncoa → CoA + H+ + 1-4-Dihydroxy-2-naphthoate | cytosol | - | - | -
ijo1366_ECOLI_262_PRASCS | ATP + L-Aspartate + 5aizc → ADP + Phosphate + H+ + 25aics | cytosol | - | - | -
ijo1366_ECOLI_748_FEENTERR1 | fadh2 + 2 feenter → FAD + 2 Fe2+ + 2 H+ + 2 Enterochelin | cytosol | - | - | -
indole-3-acetaldehyde-oxime,NADPH:oxidoreductase | NADPH + O2 + H+ + 3-Indoleacetaldoxime ⇌ H2O + NADP + IAOx N-oxide | cytosol | - | - | -
ijo1366_ECOLI_740_ACOAD3f | FAD + occoa ⇌ fadh2 + oc2coa | cytosol | - | - | -
ijo1366_ECOLI_1068_ALAGLUE | L-alanine-D-glutamate ⇌ L-alanine-L-glutamate | cytosol | - | - | -
ijo1366_ECOLI_1073_LALGP | H2O + L-alanine-L-glutamate → L-Glutamate + L-Alanine | cytosol | - | - | -
ijo1366_ECOLI_399_ADK1 | ATP + AMP ⇌ 2 ADP | cytosol | - | - | -
Aryl-alcohol:oxygen oxidoreductase | O2 + Phenylcarbinol ⇌ H2O2 + Benzaldehyde | cytosol | - | - | -
ijo1366_ECOLI_714_TDPDRR | NADPH + H+ + dtdp4d6dm → NADP + dtdprmn | cytosol | - | - | -
ijo1366_ECOLI_716_RHAT1 | dtdprmn + Kdo-phospho-heptosyl-phospho-heptosyl-heptosyl-kdo2-lipidA → H+ + dTDP + Inner core oligosaccharide lipid A (E coli) | cytosol | - | - | -
ijo1366_ECOLI_906_NADPHQR2 | NADPH + H+ + Q → NADP + QH2 | cytosol | - | - | -
L-methionine-R-sulfoxide reductase | trdrd + L-methionine-R-sulfoxide; C15998 → H2O + L-Methionine + trdox | cytosol | - | - | -
ijo1366_ECOLI_1086_MLTP3 | Phosphate + Maltoheptaose ⇌ Glucose-1-phosphate + Maltohexaose | cytosol | - | - | -
ijo1366_ECOLI_955_MLTG4 | H2O + Maltohexaose → D-Glucose + Maltopentaose | cytosol | - | - | -
ijo1366_ECOLI_956_MLTG3 | H2O + Maltopentaose → D-Glucose + maltttr | cytosol | - | - | -
ijo1366_ECOLI_958_MLTG2 | H2O + maltttr → D-Glucose + malttr | cytosol | - | - | -
ijo1366_ECOLI_274_METS | Homocysteine + 5mthf → L-Methionine + H+ + Tetrahydrofolate | cytosol | - | - | -
3-hydroxyphenylacetate,NADH:oxygen oxidoreductase (6-hydroxylating) | NADH + O2 + H+ + 3-Hydroxyphenylacetate ⇌ H2O + NAD + Homogentisate | cytosol | - | - | -
Cyclic pyranopterin monophosphate synthase | H2O + GTP → PPi + Cyclic pyranopterin monophosphate; C18239 | cytosol | - | - | -
ijo1366_ECOLI_939_HKNDDH | H2O + hkndd → Succinate + H+ + op4en | cytosol | - | - | -
2,5-Dihydroxypyridine:oxygen 5,6-oxidoreductase | H2O + O2 + 2,5-Dihydroxypyridine → for + Maleamate | cytosol | - | - | -
ijo1366_ECOLI_439_ADSS | GTP + L-Aspartate + imp → Phosphate + gdp + 2 H+ + dcamp | cytosol | - | - | -
ijo1366_ECOLI_168_OMPHHX3 | 3 H2O + 2 ATP + NAD + 2-Octaprenyl-6-methoxyphenol → 2-Octaprenyl-6-methoxy-1,4-benzoquinol + NADH + 2 ADP + 2 Phosphate + 3 H+ | cytosol | - | - | -
ijo1366_ECOLI_353_HEPT4 | adphep-LD + Glucosyl-glucosyl-galactosyl-glucosyl-inner core oligosaccharide lipid A → ADP + H+ + Core oligosaccharide lipid A | cytosol | - | - | -
ijo1366_ECOLI_1106_URDGLYCD | NAD + urdglyc → NADH + H+ + oxur | cytosol | - | - | -
ijo1366_ECOLI_1116_OXAMTC | Phosphate + oxur → cbp + oxam | cytosol | - | - | -
ijo1366_ECOLI_793_GLTPD | NAD + galt1p ⇌ NADH + H+ + tag6p-D | cytosol | - | - | -
ijo1366_ECOLI_630_NTD4 | H2O + CMP → Phosphate + cytd | cytosol | - | - | -
ijo1366_ECOLI_931_PSD181 | H+ + Phosphatidylserine (dioctadec-11-enoyl, n-C18:1) → CO2 + Phosphatidylethanolamine (dioctadec-11-enoyl, n-C18:1) | cytosol | - | - | -
ijo1366_ECOLI_828_G5SADs | glu5sa → H2O + H+ + 1pyr5c | cytosol | - | - | -
ijo1366_ECOLI_60_P5CR | NADPH + 2 H+ + 1pyr5c → NADP + L-Proline | cytosol | - | - | -
ijo1366_ECOLI_390_ALLTN | H2O + alltn → H+ + alltt | cytosol | - | - | -
ECOLI_27_FEOXAMR3 | rbflvrd + 2 Generic ferrioxamine-Fe-III → 2 Fe2+ + 2 H+ + Riboflavin + 2 feoxam-un | cytosol | - | - | -
glutathione:NADP+ oxidoreductase (CoA-acylating) | NADP + CoA + GSH ⇌ NADPH + H+ + CoA-glutathione | cytosol | - | - | -
ijo1366_ECOLI_136_DPR | NADPH + H+ + 2dhp → NADP + pant-R | cytosol | - | - | -
ijo1366_ECOLI_378_PANTS | ATP + ala-B + pant-R → PPi + AMP + H+ + pnto-R | cytosol | - | - | -
ijo1366_ECOLI_545_PNTK | ATP + pnto-R → ADP + H+ + 4-phosphopantothenate | cytosol | - | - | -
ijo1366_ECOLI_216_ECOAH6 | 3htdcoa ⇌ H2O + (2E)-Tetradecenoyl-CoA | cytosol | - | - | -
ijo1366_ECOLI_696_DHORD2 | dhor-S + Q → orot + QH2 | cytosol | - | - | -
ECOLI_800_MAN1PT2 | gdp + H+ + C03812 → Phosphate + GDP-mannose | cytosol | - | - | -
GDP-mannose phyrophosphatase | H2O + GDP-mannose → 2 H+ + GMP + man1p | cytosol | - | - | -
rxn04132 | H2O + 5-Hydroxyisourate ⇌ CO2 + (R)-Allantoin | cytosol | - | - | -
ijo1366_ECOLI_555_RBK_L1 | ATP + L-Ribulose → ADP + H+ + L-ribulose-5-phosphate | cytosol | - | - | -
ijo1366_ECOLI_434_ASNS2 | ATP + L-Aspartate + NH3 → PPi + AMP + H+ + L-Asparagine | cytosol | - | - | -
ijo1366_ECOLI_1020_SGDS | H2O + sucglu → L-Glutamate + Succinate | cytosol | - | - | -
ijo1366_ECOLI_707_DMATT | ipdp + dmpp → PPi + Geranyldiphosphate | cytosol | - | - | -
ijo1366_ECOLI_853_GRTT | ipdp + Geranyldiphosphate → PPi + Farnesyldiphosphate | cytosol | - | - | -
ijo1366_ECOLI_767_OCTDPS | 5 ipdp + Farnesyldiphosphate → 5 PPi + octdp | cytosol | - | - | -
ijo1366_ECOLI_255_HBZOPT | 4hbz + octdp → PPi + 3ophb | cytosol | - | - | -
ijo1366_ECOLI_239_OPHBDC | H+ + 3ophb → CO2 + 2-Octaprenylphenol | cytosol | - | - | -
ijo1366_ECOLI_170_OPHHX3 | 3 H2O + 2 ATP + NAD + 2-Octaprenylphenol → NADH + 2 ADP + 2 Phosphate + 3 H+ + 2-Octaprenyl-6-hydroxyphenol | cytosol | - | - | -
ECOLI_768_UDCPDPS | 8 ipdp + Farnesyldiphosphate → 8 PPi + C03543 | cytosol | - | - | -
ECOLI_1031_UDCPDP | H2O + C03543 → Phosphate + H+ + Undecaprenylphosphate | cytosol | - | - | -
2-trans,6-trans-farnesyl-diphosphate 2-cis-trans-isomerase | Farnesyldiphosphate ⇌ (2Z,6E)-Farnesyl diphosphate | cytosol | - | - | -
ijo1366_ECOLI_849_GMHEPPA | H2O + gmhep17bp → Phosphate + gmhep1p | cytosol | - | - | -
ijo1366_ECOLI_511_GMHEPAT | ATP + H+ + gmhep1p → PPi + adphep-DD | cytosol | - | - | -
ijo1366_ECOLI_514_GSNK | ATP + gsn → ADP + H+ + GMP | cytosol | - | - | -
ijo1366_ECOLI_440_ASP1DC | L-Aspartate + H+ → CO2 + ala-B | cytosol | - | - | -
ijo1366_ECOLI_890_ALR2 | NADPH + H+ + mthgxl → NADP + acetol | cytosol | - | - | -
Glycerol-2-phosphate phosphatase | H2O + Glycerol 2-phosphate; C02979 → Phosphate + glyc | cytosol | - | - | -
ijo1366_ECOLI_80_DAPDC | H+ + 26dap-M → CO2 + L-Lysine | cytosol | - | - | -
ijo1366_ECOLI_541_NADK | ATP + NAD → NADP + ADP + H+ | cytosol | - | - | -
ijo1366_ECOLI_995_PGPP120 | H2O + Phosphatidylglycerophosphate (didodecanoyl, n-C12:0) → Phosphate + Phosphatidylglycerol (didodecanoyl, n-C12:0) | cytosol | - | - | -
ijo1366_ECOLI_711_AADDGT | DTDP-4-acetamido-4,6-dideoxy-D-galactose + Undecaprenyl-diphospho-N-acetylglucosamine-N-acetylmannosaminuronate → H+ + dTDP + Undecaprenyl-diphospho N-acetylglucosamine-N-acetylmannosaminuronate-N-acetamido-4,6-dideoxy-D-galactose | cytosol | - | - | -
ijo1366_ECOLI_167_OMPHHX | 0.5 O2 + 2-Octaprenyl-6-methoxyphenol → 2-Octaprenyl-6-methoxy-1,4-benzoquinol | cytosol | - | - | -
ijo1366_ECOLI_179_IPPMIa | 3c2hmp ⇌ H2O + 2ippm | cytosol | - | - | -
ijo1366_ECOLI_812_GGPTRCO | H2O + O2 + Gamma-glutamyl-putrescine → H2O2 + NH3 + Gamma-glutamyl-gamma-butyraldehyde | cytosol | - | - | -
ijo1366_ECOLI_280_PGL | H2O + 6pgl → H+ + 6pgc | cytosol | - | - | -
ijo1366_ECOLI_279_GND | NADP + 6pgc → NADPH + CO2 + ru5p-D | cytosol | - | - | -
ijo1366_ECOLI_278_EDD | 6pgc → H2O + 2ddg6p | cytosol | - | - | -
ijo1366_ECOLI_128_EDA | 2ddg6p → Pyruvate + DL-Glyceraldehyde 3-phosphate | cytosol | - | - | -
ijo1366_ECOLI_915_EAR140y | NADPH + H+ + tmrs2eACP → NADP + myrsACP | cytosol | - | - | -
Acyl-(acyl carrier protein):phosphate acyltransferase (C14:0) | Phosphate + H+ + myrsACP → ACP + Tetradecanoyl-phosphate (n-C14:0) | cytosol | - | - | -
Acylphosphatase (C14:0) | H2O + Tetradecanoyl-phosphate (n-C14:0) → Phosphate + 2 H+ + ttdca | cytosol | - | - | -
4-Hydroxy-3-methoxybenzoate:oxygen oxidoreductase | H2O + NAD + Vanillate ⇌ NADH + O2 + H+ + Vanillin | cytosol | - | - | -
ijo1366_ECOLI_273_MTAN | H2O + 5mta → Adenine + 5mtr | cytosol | - | - | -
ECOLI_275_MTRK | ATP + 5mtr → ADP + H+ + methylthioribose-1-phosphate | cytosol | - | - | -
ECOLI_271_MTRI | methylthioribose-1-phosphate ⇌ methylthioribulose-1-phosphate | cytosol | - | - | -
ijo1366_ECOLI_1091_MNNH | mana → H2O + 2ddglcn | cytosol | - | - | -
ijo1366_ECOLI_533_HEPK2 | ATP + Heptosyl-phospho-heptosyl-heptosyl-kdo2-lipidA → ADP + H+ + Phospho-heptosyl-phospho-heptosyl-heptosyl-kdo2-lipidA | cytosol | - | - | -
SUF [4Fe-4S] Reduction | 2 H+ + fadh2 + SufBCD with two bound [2Fe-2S] clusters → FAD + SufBCD with bound [4Fe-4S] cluster | cytosol | - | - | -
SUF [4Fe-4S] Transfer | 4 H+ + SufBCD with bound [4Fe-4S] cluster → [4Fe-4S] iron-sulfur cluster + SufBCD scaffold complex | cytosol | - | - | -
ijo1366_ECOLI_413_AM4PA | H2O + 1,6-anhydrous-N-Acetylmuramyl-tetrapeptide → L-alanine-D-glutamate-meso-2,6-diaminoheptanedioate-D-alanine + anhm | cytosol | - | - | -
ijo1366_ECOLI_312_AGPR | NADP + Phosphate + acg5sa ⇌ NADPH + H+ + acg5p | cytosol | - | - | -
ijo1366_ECOLI_586_FDMO4 | O2 + Butanesulfonate + Reduced FMN → H2O + fmn + H+ + Sulfite + btal | cytosol | - | - | -
ijo1366_ECOLI_41_SULRi | 3 NADPH + 5 H+ + Sulfite → 3 H2O + 3 NADP + H2S | cytosol | - | - | -
ijo1366_ECOLI_579_ALDD4 | H2O + NAD + btal → NADH + 2 H+ + but | cytosol | - | - | -
ijo1366_ECOLI_782_GPDDA5 | H2O + g3pi → H+ + Glycerol-3-phosphate + inost | cytosol | - | - | -
ijo1366_ECOLI_1016_SDPDS | H2O + sl26da → Succinate + 26dap-LL | cytosol | - | - | -
ijo1366_ECOLI_664_NTD6 | H2O + damp → Phosphate + dad-2 | cytosol | - | - | -
ijo1366_ECOLI_549_PYDAMK | ATP + pydam → ADP + H+ + pyam5p | cytosol | - | - | -
ijo1366_ECOLI_459_ACCOAL | ATP + CoA + ppa → ADP + Phosphate + Propionyl-CoA | cytosol | - | - | -
rxn01952 | Phosphate + acmana ⇌ H2O + acmanap | cytosol | - | - | -
ijo1366_ECOLI_318_AMANAPEr | acmanap ⇌ acgam6p | cytosol | - | - | -
ijo1366_ECOLI_983_FACOAE181 | H2O + Octadecenoyl-CoA (n-C18:1CoA) → CoA + H+ + Octadecenoate (n-C18:1) | cytosol | - | - | -
2-Aminobut-2-enoate aminohydrolase (spontaneous) | H2O + 2-Aminobut-2-enoate ⇌ NH3 + 2-Oxobutyrate | cytosol | - | - | -
ijo1366_ECOLI_16_CPGNR1 | fadh2 + 2 cpgn → FAD + 2 Fe2+ + 2 H+ + 2 cpgn-un | cytosol | - | - | -
Acetyl-CoA C-acyltransferase (hexanoyl-CoA) (r) | Acetyl-CoA + hxcoa ⇌ CoA + 3oocoa | cytosol | - | - | -
3-hydroxyacyl-CoA dehydrogenase (3-oxooctanoyl-CoA) | NADH + H+ + 3oocoa ⇌ NAD + 3hocoa | cytosol | - | - | -
ECOLI_234_KAT3 | CoA + 3oocoa → Acetyl-CoA + hxcoa | cytosol | - | - | -
ijo1366_ECOLI_307_SERAT | Acetyl-CoA + L-Serine ⇌ CoA + O-Acetyl-L-serine | cytosol | - | - | -
ijo1366_ECOLI_287_ACACCT | Acetyl-CoA + acac → Acetate + aacoa | cytosol | - | - | -
ijo1366_ECOLI_4_ACACT1r | 2 Acetyl-CoA ⇌ CoA + aacoa | cytosol | - | - | -
ijo1366_ECOLI_293_ACCOAC | ATP + Acetyl-CoA + hco3 → ADP + Phosphate + H+ + Malonyl-CoA | cytosol | - | - | -
R06512 | 3 Malonyl-CoA + Caffeoyl-CoA ⇌ 4 CoA + 3 CO2 + Eriodictyol | cytosol | - | - | -
ijo1366_ECOLI_296_G1PACT | Acetyl-CoA + gam1p → CoA + H+ + acgam1p | cytosol | - | - | -
ijo1366_ECOLI_308_SPMDAT2 | Acetyl-CoA + Spermidine → CoA + H+ + n8aspmd | cytosol | - | - | -
ijo1366_ECOLI_942_FACOAE60 | H2O + hxcoa → CoA + H+ + hxa | cytosol | - | - | -
L-serine:NAD+ oxidoreductase (deaminating) | H2O + NAD + L-Serine ⇌ NADH + NH3 + H+ + hpyr | cytosol | - | - | -
ijo1366_ECOLI_595_PSSA120 | L-Serine + CDP-1,2-didodecanoylglycerol → CMP + H+ + Phosphatidylserine (didodecanoyl, n-C12:0) | cytosol | - | - | -
ijo1366_ECOLI_613_PSSA140 | L-Serine + CDP-1,2-ditetradecanoylglycerol → CMP + H+ + Phosphatidylserine (ditetradecanoyl, n-C14:0) | cytosol | - | - | -
Pyrophosphate:L-serine O-phosphotransferase | PPi + L-Serine ⇌ Phosphate + pser-L | cytosol | - | - | -
ijo1366_ECOLI_1011_PSP_L | H2O + pser-L → Phosphate + L-Serine | cytosol | - | - | -
ijo1366_ECOLI_607_PSSA180 | L-Serine + CDP-1,2-dioctadecanoylglycerol → CMP + H+ + Phosphatidylserine (dioctadecanoyl, n-C18:0) | cytosol | - | - | -
ijo1366_ECOLI_522_SERASr | ATP + L-Serine + H+ ⇌ PPi + L-seryl-AMP | cytosol | - | - | -
L-Serine hydro-lyase (adding homocysteine) | L-Serine + Homocysteine ⇌ H2O + Cystathionine | cytosol | - | - | -